AGORA2 Bacillus mycoides VDM019: Glycerophospholipid metabolism (part 1 of 2)
Organism: Bacillus mycoides VDM019
201 reactions and 88 genes.

reaction | equation | compartment | EC | gene rule | PMID
AIHPDCOATA: 14-methyl-hexa-decanoyl-ACP[acyl-carrier-protein] transferase | 14-methyl-hexa-decanoyl-ACP + Coenzyme A <-> acyl carrier protein + fa12coa,Anteiso-C17:0 CoA Anteisoheptadecanoyl-CoA | cytosol | 2.3.1.180 | WP_002128825.1 or IKK_RS17940 | -
2MBCOATA: 2-methylbutanoyl-CoA[acyl-carrier-protein] transferase | 2-methylbutanoyl-CoA(4-) + acyl carrier protein <-> 2-methylbutanoyl-ACP,2-methylbutyryl-ACP + Coenzyme A | cytosol | 2.3.1.180 | IKK_RS17940 or WP_002128825.1 | -
AIPDCOATA: 12-methyl-tetra-decanoyl-ACP[acyl-carrier-protein] transferase | 12-methyl-tetra-decanoyl-ACP + Coenzyme A <-> acyl carrier protein + fa4coa,Anteiso-C15:0 CoA Anteisopentadecanoyl-CoA | cytosol | 2.3.1.180 | WP_002128825.1 or IKK_RS17940 | -
IBCOATA: 2-methylpropionyl-CoA[acyl-carrier-protein] transferase | acyl carrier protein + isobutyryl-CoA(4-) <-> 2-methylpropionyl-ACP,isobutyryl-ACP + Coenzyme A | cytosol | 2.3.1.180 | IKK_RS17940 or WP_002128825.1 | -
IHDCOATA: 14-methyl-pentadecanoyl-ACP[acyl-carrier-protein] transferase | 14-methyl-pentadecanoyl-ACP + Coenzyme A <-> acyl carrier protein + fa6coa,Iso-C16:0 CoA Isohexadecanoyl-CoA | cytosol | 2.3.1.180 | WP_002128825.1 or IKK_RS17940 | -
IHPDCOATA: 15-methyl-hexa-decanoyl-ACP[acyl-carrier-protein] transferase | 15-methyl-hexa-decanoyl-ACP + Coenzyme A <-> acyl carrier protein + fa11coa, Iso-C17:0 CoA Isoheptadecanoyl-CoA | cytosol | 2.3.1.180 | IKK_RS17940 or WP_002128825.1 | -
IPDCOATA: 13-methyl-tetra-decanoyl-ACP[acyl-carrier-protein] transferase | 13-methyl-tetra-decanoyl-ACP + Coenzyme A <-> acyl carrier protein + fa3coa,Iso-C15:0 CoA Isopentadecanoyl-CoA | cytosol | 2.3.1.180 | WP_002128825.1 or IKK_RS17940 | -
ITDCOATA: 12-methyl-tridecanoyl-ACP[acyl-carrier-protein] transferase | 12-methyl-tridecanoyl-ACP + Coenzyme A <-> acyl carrier protein + fa1coa,Iso-C14:0 CoA Isotetradecanoyl-CoA | cytosol | 2.3.1.180 | WP_002128825.1 or IKK_RS17940 | -
IVCOATA: 3-methylbutanoyl-CoA[acyl-carrier-protein] transferase | acyl carrier protein + Isovaleryl-CoA <-> 3-methylbutanoyl-ACP,isovaleryl-ACP + Coenzyme A | cytosol | 2.3.1.180 | WP_002128825.1 or IKK_RS17940 | -
PMTCOATA: hexadecanoyl-ACP[acyl-carrier-protein] transferase | Coenzyme A + Palmitoyl-ACP (n-C16:0ACP) <-> acyl carrier protein + Palmitoyl-CoA (n-C16:0CoA) | cytosol | 2.3.1.180 | WP_002128825.1 or IKK_RS17940 | -
STCOATA: stearyl-ACP[acyl-carrier-protein] transferase | Coenzyme A + Octadecanoyl-ACP (n-C18:0ACP) <-> acyl carrier protein + Stearoyl-CoA (n-C18:0CoA) | cytosol | 2.3.1.180 | IKK_RS17940 or WP_002128825.1 | -
TDCOATA: tetradecanoyl-ACP[acyl-carrier-protein] transferase | Coenzyme A + Myristoyl-ACP (n-C14:0ACP) <-> acyl carrier protein + Tetradecanoyl-CoA (n-C14:0CoA) | cytosol | 2.3.1.180 | WP_002128825.1 or IKK_RS17940 | -
ACOAAGPAT140: myristoyl-1-acylglycerol-3-phosphate O-acyltransferase | 1-tetradecanoyl-sn-glycerol 3-phosphate + Tetradecanoyl-CoA (n-C14:0CoA) -> Coenzyme A + 1,2-ditetradecanoyl-sn-glycerol 3-phosphate | cytosol | 2.3.1.51 | WP_002065190.1 or IKK_RS09745 or WP_002124771.1 or IKK_RS00605 | -
DASYN140: CDP-diacylglycerol synthetase (n-C14:0) | CTP + proton + 1,2-ditetradecanoyl-sn-glycerol 3-phosphate -> CDP-1,2-ditetradecanoylglycerol + Diphosphate | cytosol | 2.7.7.41 | IKK_RS17790 or WP_002088171.1 | -
PGSA140: Phosphatidylglycerol synthase (n-C14:0) | CDP-1,2-ditetradecanoylglycerol + Glycerol 3-phosphate -> CMP + proton + Phosphatidylglycerophosphate (ditetradecanoyl, n-C14:0) | cytosol | 2.7.8.5 | WP_002014596.1 or IKK_RS17320 | -
PGPP140: phosphatidylglycerol phosphate phosphatase (n-C14:0) | Water + Phosphatidylglycerophosphate (ditetradecanoyl, n-C14:0) -> Phosphatidylglycerol (ditetradecanoyl, n-C14:0) + hydrogenphosphate | cytosol | 3.1.3.27 | WP_002015902.1 or (IKK_RS05735 or IKK_RS10030 or IKK_RS22360) | -
CLPNS140: myristoyl-cardiolipin synthase | 2 Phosphatidylglycerol (ditetradecanoyl, n-C14:0) <-> cardiolipin (tetratetradecanoyl, n-C14:0) + Glycerol | cytosol | 2.7.8.- | IKK_RS24215 or IKK_RS05180 or IKK_RS14945 or WP_002167988.1 or IKK_RS02450 or IKK_RS07815 or IKK_RS09030 or IKK_RS14950 or IKK_RS04160 | -
CLPNS160: palmitoyl-cardiolipin synthase | 2 Phosphatidylglycerol (dihexadecanoyl, n-C16:0) <-> cardiolipin (tetrahexadecanoyl, n-C16:0) + Glycerol | cytosol | 2.7.8.- | IKK_RS24215 or IKK_RS05180 or WP_002167988.1 or IKK_RS14945 or IKK_RS04160 or IKK_RS14950 or IKK_RS09030 or IKK_RS07815 or IKK_RS02450 | -
CLPNS180: stearoyl-cardiolipin synthase | 2 Phosphatidylglycerol (dioctadecanoyl, n-C18:0) <-> cardiolipin (tetraoctadecanoyl, n-C18:0) + Glycerol | cytosol | 2.7.8.- | WP_002167988.1 or IKK_RS14945 or IKK_RS04160 or IKK_RS14950 or IKK_RS09030 or IKK_RS07815 or IKK_RS02450 or IKK_RS24215 or IKK_RS05180 | -
CLPNSAI15: anteisopentadecanoyl-cardiolipin synthase | 2 Phosphatidylglycerol (12-methyl-tetradecanoyl, anteiso-C15) <-> cardiolipin (12-methyl-tetradecanoyl, anteiso-C15) + Glycerol | cytosol | 2.7.8.- | IKK_RS05180 or IKK_RS24215 or IKK_RS07815 or IKK_RS02450 or IKK_RS04160 or IKK_RS14950 or IKK_RS09030 or IKK_RS14945 or WP_002167988.1 | -
CLPNSAI17: anteisoheptadecanoyl-cardiolipin synthase | 2 Phosphatidylglycerol (14-methyl-hexadecanoyl, anteiso-C17) <-> cardiolipin (14-methyl-hexadecanoyl, anteiso-C17) + Glycerol | cytosol | 2.7.8.- | IKK_RS05180 or IKK_RS24215 or IKK_RS02450 or IKK_RS07815 or IKK_RS09030 or IKK_RS04160 or IKK_RS14950 or IKK_RS14945 or WP_002167988.1 | -
CLPNSI14: isotetradecanoyl-cardiolipin synthase | 2 Phosphatidylglycerol (12-methyltridecanoyl, iso-C14) <-> cardiolipin (12-methyl-tridecanoyl, iso-C14) + Glycerol | cytosol | 2.7.8.- | WP_002167988.1 or IKK_RS14945 or IKK_RS04160 or IKK_RS14950 or IKK_RS09030 or IKK_RS07815 or IKK_RS02450 or IKK_RS24215 or IKK_RS05180 | -
CLPNSI15: isopentadecanoyl-cardiolipin synthase | 2 Phosphatidylglycerol (13-methyltetradecanoyl, iso-C15) <-> cardiolipin (13-methyl-tetradecanoyl, iso-C15) + Glycerol | cytosol | 2.7.8.- | IKK_RS07815 or IKK_RS02450 or IKK_RS14950 or IKK_RS04160 or IKK_RS09030 or IKK_RS14945 or WP_002167988.1 or IKK_RS05180 or IKK_RS24215 | -
CLPNSI16: isohexadecanoyl-cardiolipin synthase | 2 Phosphatidylglycerol (14-methylpentadecanoyl, iso-C16) <-> cardiolipin (14-methyl-pentadecanoyl, iso-C16) + Glycerol | cytosol | 2.7.8.- | WP_002167988.1 or IKK_RS14945 or IKK_RS09030 or IKK_RS04160 or IKK_RS14950 or IKK_RS02450 or IKK_RS07815 or IKK_RS24215 or IKK_RS05180 | -
CLPNSI17: isoheptadecanoyl-cardiolipin synthase | 2 Phosphatidylglycerol (15-methyl-hexadecanoyl, iso-C17) <-> cardiolipin (15-methyl-hexadecanoyl, iso-C17) + Glycerol | cytosol | 2.7.8.- | IKK_RS24215 or IKK_RS05180 or WP_002167988.1 or IKK_RS14945 or IKK_RS09030 or IKK_RS04160 or IKK_RS14950 or IKK_RS02450 or IKK_RS07815 | -
GLYK: Glycerol Kinase | ATP + Glycerol -> ADP + Glycerol 3-phosphate + proton | cytosol | 2.7.1.30 | IKK_RS04475 or WP_002125757.1 | -
G3PAT120: glycerol-3-phosphate acyltransferase (C12:0) | Dodecanoyl-ACP (n-C12:0ACP) + Glycerol 3-phosphate -> 1-acyl-sn-glycerol 3-phosphate(2-) + acyl carrier protein | cytosol | 2.3.1.15 | (WP_002014306.1 or WP_016126939.1) or (IKK_RS17945 and IKK_RS16400) | -
AGPAT120: 1-tetradecanoyl-sn-glycerol 3-phosphate O-acyltransferase (n-C12:0) | 1-acyl-sn-glycerol 3-phosphate(2-) + Dodecanoyl-ACP (n-C12:0ACP) -> acyl carrier protein + 1,2-didodecanoyl-sn-glycerol 3-phosphate | cytosol | 2.3.1.51 | IKK_RS09745 or WP_002065190.1 or WP_002124771.1 or IKK_RS00605 | -
DASYN120: CDP-diacylglycerol synthetase (n-C12:0) | CTP + proton + 1,2-didodecanoyl-sn-glycerol 3-phosphate -> CDP-1,2-didodecanoylglycerol + Diphosphate | cytosol | 2.7.7.41 | IKK_RS17790 or WP_002088171.1 | -
PGSA120: Phosphatidylglycerol synthase (n-C12:0) | CDP-1,2-didodecanoylglycerol + Glycerol 3-phosphate -> CMP + proton + Phosphatidylglycerophosphate (didodecanoyl, n-C12:0) | cytosol | 2.7.8.5 | IKK_RS17320 or WP_002014596.1 | -
PGPP120: phosphatidylglycerol phosphate phosphatase (n-C14:0) | Water + Phosphatidylglycerophosphate (didodecanoyl, n-C12:0) -> Phosphatidylglycerol (didodecanoyl, n-C12:0) + hydrogenphosphate | cytosol | 3.1.3.27 | WP_002015902.1 or (IKK_RS22360 or IKK_RS05735 or IKK_RS10030) | -
PSSA120: Phosphatidylserine syntase (n-C12:0) | CDP-1,2-didodecanoylglycerol + L-serine -> CMP + proton + phosphatidylserine (didodecanoyl, n-C12:0) | cytosol | 2.7.8.8 | WP_002085344.1 or IKK_RS06385 or IKK_RS11700 or WP_002011698.1 | -
PSD120: Phosphatidylserine decarboxylase (n-C12:0) | proton + phosphatidylserine (didodecanoyl, n-C12:0) -> Carbon dioxide + phosphatidylethanolamine (didodecanoyl, n-C12:0) | cytosol | 4.1.1.65 | IKK_RS20380 | -
LPLIPAL1A120: Lysophospholipase L1 (2-acylglycerophosphotidate, n-C12:0) | 1-acyl-sn-glycerol 3-phosphate(2-) + Water -> laurate + Glycerol 3-phosphate + proton | cytosol | 3.1.1.5 | (IKK_RS08125 or IKK_RS22350) or WP_016126769.1 | -
G3PAT140: glycerol-3-phosphate acyltransferase (C14:0) | Glycerol 3-phosphate + Myristoyl-ACP (n-C14:0ACP) -> 1-tetradecanoyl-sn-glycerol 3-phosphate + acyl carrier protein | cytosol | 2.3.1.15 | (WP_002014306.1 or WP_016126939.1) or (IKK_RS16400 and IKK_RS17945) | -
AGPAT140: 1-tetradecanoyl-sn-glycerol 3-phosphate O-acyltransferase (n-C14:0) | 1-tetradecanoyl-sn-glycerol 3-phosphate + Myristoyl-ACP (n-C14:0ACP) -> acyl carrier protein + 1,2-ditetradecanoyl-sn-glycerol 3-phosphate | cytosol | 2.3.1.51 | WP_002124771.1 or IKK_RS00605 or IKK_RS09745 or WP_002065190.1 | -
LPLIPAL1A140: Lysophospholipase L1 (2-acylglycerophosphotidate, n-C14:0) | 1-tetradecanoyl-sn-glycerol 3-phosphate + Water -> Glycerol 3-phosphate + proton + tetradecanoate (n-C14:0) | cytosol | 3.1.1.5 | (IKK_RS22350 or IKK_RS08125) or WP_016126769.1 | -
G3PAT141: glycerol-3-phosphate acyltransferase (C14:1) | Glycerol 3-phosphate + cis-tetradec-7-enoyl-[acyl-carrier protein] (n-C14:1) -> 1-tetradec-7-enoyl-sn-glycerol 3-phosphate + acyl carrier protein | cytosol | 2.3.1.15 | (WP_016126939.1 or WP_002014306.1) or (IKK_RS16400 and IKK_RS17945) | -
AGPAT141: 1-tetradec-7-enoyl-sn-glycerol 3-phosphate O-acyltransferase (n-C14:1) | 1-tetradec-7-enoyl-sn-glycerol 3-phosphate + cis-tetradec-7-enoyl-[acyl-carrier protein] (n-C14:1) -> acyl carrier protein + 1,2-ditetradec-7-enoyl-sn-glycerol 3-phosphate | cytosol | 2.3.1.51 | IKK_RS09745 or WP_002065190.1 or IKK_RS00605 or WP_002124771.1 | -
DASYN141: CDP-diacylglycerol synthetase (n-C14:1) | CTP + proton + 1,2-ditetradec-7-enoyl-sn-glycerol 3-phosphate -> CDP-1,2-ditetradec-7-enoylglycerol + Diphosphate | cytosol | 2.7.7.41 | WP_002088171.1 or IKK_RS17790 | -
PGSA141: Phosphatidylglycerol synthase (n-C14:1) | CDP-1,2-ditetradec-7-enoylglycerol + Glycerol 3-phosphate -> CMP + proton + Phosphatidylglycerophosphate (ditetradec-7-enoyl, n-C14:1) | cytosol | 2.7.8.5 | IKK_RS17320 or WP_002014596.1 | -
PGPP141: phosphatidylglycerol phosphate phosphatase (n-C14:1) | Water + Phosphatidylglycerophosphate (ditetradec-7-enoyl, n-C14:1) -> Phosphatidylglycerol (ditetradec-7-enoyl, n-C14:1) + hydrogenphosphate | cytosol | 3.1.3.27 | WP_002015902.1 or (IKK_RS22360 or IKK_RS05735 or IKK_RS10030) | -
PSSA141: Phosphatidylserine syntase (n-C14:1) | CDP-1,2-ditetradec-7-enoylglycerol + L-serine -> CMP + proton + phosphatidylserine (ditetradec-7-enoyl, n-C14:1) | cytosol | 2.7.8.8 | WP_002011698.1 or IKK_RS11700 or IKK_RS06385 or WP_002085344.1 | -
PSD141: Phosphatidylserine decarboxylase (n-C14:1) | proton + phosphatidylserine (ditetradec-7-enoyl, n-C14:1) -> Carbon dioxide + phosphatidylethanolamine (ditetradec-7-enoyl, n-C14:1) | cytosol | 4.1.1.65 | IKK_RS20380 | -
LPLIPAL1A141: Lysophospholipase L1 (2-acylglycerophosphotidate, n-C14:1) | 1-tetradec-7-enoyl-sn-glycerol 3-phosphate + Water -> Glycerol 3-phosphate + proton + tetradecenoate (n-C14:1) | cytosol | 3.1.1.5 | (IKK_RS08125 or IKK_RS22350) or WP_016126769.1 | -
G3PAT160: glycerol-3-phosphate acyltransferase (C16:0) | Glycerol 3-phosphate + Palmitoyl-ACP (n-C16:0ACP) -> 1-hexadecanoyl-sn-glycerol 3-phosphate + acyl carrier protein | cytosol | 2.3.1.15 | (WP_002014306.1 or WP_016126939.1) or (IKK_RS16400 and IKK_RS17945) | -
ACOAAGPAT160: palmitoyl-1-acylglycerol-3-phosphate O-acyltransferase | 1-hexadecanoyl-sn-glycerol 3-phosphate + Palmitoyl-CoA (n-C16:0CoA) -> Coenzyme A + 1,2-dihexadecanoyl-sn-glycerol 3-phosphate | cytosol | 2.3.1.51 | IKK_RS09745 or WP_002065190.1 or WP_002124771.1 or IKK_RS00605 | -
DASYN160: CDP-diacylglycerol synthetase (n-C16:0) | CTP + proton + 1,2-dihexadecanoyl-sn-glycerol 3-phosphate -> CDP-1,2-dihexadecanoylglycerol + Diphosphate | cytosol | 2.7.7.41 | IKK_RS17790 or WP_002088171.1 | -
PGSA160: Phosphatidylglycerol synthase (n-C16:0) | CDP-1,2-dihexadecanoylglycerol + Glycerol 3-phosphate -> CMP + proton + Phosphatidylglycerophosphate (dihexadecanoyl, n-C16:0) | cytosol | 2.7.8.5 | IKK_RS17320 or WP_002014596.1 | -
PGPP160: phosphatidylglycerol phosphate phosphatase (n-C16:0) | Water + Phosphatidylglycerophosphate (dihexadecanoyl, n-C16:0) -> Phosphatidylglycerol (dihexadecanoyl, n-C16:0) + hydrogenphosphate | cytosol | 3.1.3.27 | WP_002015902.1 or (IKK_RS10030 or IKK_RS05735 or IKK_RS22360) | -
PSSA160: Phosphatidylserine syntase (n-C16:0) | CDP-1,2-dihexadecanoylglycerol + L-serine -> CMP + proton + phosphatidylserine (dihexadecanoyl, n-C16:0) | cytosol | 2.7.8.8 | IKK_RS11700 or IKK_RS06385 or WP_002085344.1 or WP_002011698.1 | -
PSD160: Phosphatidylserine decarboxylase (n-C16:0) | proton + phosphatidylserine (dihexadecanoyl, n-C16:0) -> Carbon dioxide + phosphatidylethanolamine (dihexadecanoyl, n-C16:0) | cytosol | 4.1.1.65 | IKK_RS20380 | -
AGPAT160: 1-hexadecanoyl-sn-glycerol 3-phosphate O-acyltransferase (n-C16:0) | 1-hexadecanoyl-sn-glycerol 3-phosphate + Palmitoyl-ACP (n-C16:0ACP) -> acyl carrier protein + 1,2-dihexadecanoyl-sn-glycerol 3-phosphate | cytosol | 2.3.1.51 | WP_002065190.1 or IKK_RS09745 or WP_002124771.1 or IKK_RS00605 | -
LPLIPAL1A160: Lysophospholipase L1 (2-acylglycerophosphotidate, n-C16:0) | 1-hexadecanoyl-sn-glycerol 3-phosphate + Water -> Glycerol 3-phosphate + proton + Hexadecanoate (n-C16:0) | cytosol | 3.1.1.5 | (IKK_RS22350 or IKK_RS08125) or WP_016126769.1 | -
G3PAT161: glycerol-3-phosphate acyltransferase (C16:1) | Glycerol 3-phosphate + cis-hexadec-9-enoyl-[acyl-carrier protein] (n-C16:1) -> 1-hexadec-9-enoyl-sn-glycerol 3-phosphate + acyl carrier protein | cytosol | 2.3.1.15 | (WP_002014306.1 or WP_016126939.1) or (IKK_RS16400 and IKK_RS17945) | -
AGPAT161: 1-hexadec-7-enoyl-sn-glycerol 3-phosphate O-acyltransferase (n-C16:1) | 1-hexadec-9-enoyl-sn-glycerol 3-phosphate + cis-hexadec-9-enoyl-[acyl-carrier protein] (n-C16:1) -> acyl carrier protein + 1,2-dihexadec-9-enoyl-sn-glycerol 3-phosphate | cytosol | 2.3.1.51 | IKK_RS00605 or WP_002124771.1 or IKK_RS09745 or WP_002065190.1 | -
DASYN161: CDP-diacylglycerol synthetase (n-C16:1) | CTP + proton + 1,2-dihexadec-9-enoyl-sn-glycerol 3-phosphate -> CDP-1,2-dihexadec-9-enoylglycerol + Diphosphate | cytosol | 2.7.7.41 | WP_002088171.1 or IKK_RS17790 | -
PGSA161: Phosphatidylglycerol synthase (n-C16:1) | CDP-1,2-dihexadec-9-enoylglycerol + Glycerol 3-phosphate -> CMP + proton + Phosphatidylglycerophosphate (dihexadec-9-enoyl, n-C16:1) | cytosol | 2.7.8.5 | WP_002014596.1 or IKK_RS17320 | -
PGPP161: phosphatidylglycerol phosphate phosphatase (n-C16:1) | Water + Phosphatidylglycerophosphate (dihexadec-9-enoyl, n-C16:1) -> Phosphatidylglycerol (dihexadec-9-enoyl, n-C16:1) + hydrogenphosphate | cytosol | 3.1.3.27 | WP_002015902.1 or (IKK_RS10030 or IKK_RS05735 or IKK_RS22360) | -
PSSA161: Phosphatidylserine syntase (n-C16:1) | CDP-1,2-dihexadec-9-enoylglycerol + L-serine -> CMP + proton + phosphatidylserine (dihexadec-9-enoyl, n-C16:1) | cytosol | 2.7.8.8 | WP_002011698.1 or WP_002085344.1 or IKK_RS06385 or IKK_RS11700 | -
PSD161: Phosphatidylserine decarboxylase (n-C16:1) | proton + phosphatidylserine (dihexadec-9-enoyl, n-C16:1) -> Carbon dioxide + phosphatidylethanolamine (dihexadec-9enoyl, n-C16:1) | cytosol | 4.1.1.65 | IKK_RS20380 | -
LPLIPAL1A161: Lysophospholipase L1 (2-acylglycerophosphotidate, n-C16:1) | 1-hexadec-9-enoyl-sn-glycerol 3-phosphate + Water -> Glycerol 3-phosphate + proton + Hexadecenoate (n-C16:1) | cytosol | 3.1.1.5 | (IKK_RS22350 or IKK_RS08125) or WP_016126769.1 | -
G3PAT180: glycerol-3-phosphate acyltransferase (C18:0) | Glycerol 3-phosphate + Octadecanoyl-ACP (n-C18:0ACP) -> 1-octadecanoyl-sn-glycerol 3-phosphate + acyl carrier protein | cytosol | 2.3.1.15 | (WP_002014306.1 or WP_016126939.1) or (IKK_RS17945 and IKK_RS16400) | -
ACOAAGPAT180: stearoyl-1-acylglycerol-3-phosphate O-acyltransferase | 1-octadecanoyl-sn-glycerol 3-phosphate + Stearoyl-CoA (n-C18:0CoA) -> Coenzyme A + 1,2-dioctadecanoyl-sn-glycerol 3-phosphate | cytosol | 2.3.1.51 | WP_002065190.1 or IKK_RS09745 or IKK_RS00605 or WP_002124771.1 | -
DASYN180: CDP-diacylglycerol synthetase (n-C18:0) | CTP + proton + 1,2-dioctadecanoyl-sn-glycerol 3-phosphate -> CDP-1,2-dioctadecanoylglycerol + Diphosphate | cytosol | 2.7.7.41 | WP_002088171.1 or IKK_RS17790 | -
PGSA180: Phosphatidylglycerol synthase (n-C18:0) | CDP-1,2-dioctadecanoylglycerol + Glycerol 3-phosphate -> CMP + proton + Phosphatidylglycerophosphate (dioctadecanoyl, n-C18:0) | cytosol | 2.7.8.5 | WP_002014596.1 or IKK_RS17320 | -
PGPP180: phosphatidylglycerol phosphate phosphatase (n-C18:0) | Water + Phosphatidylglycerophosphate (dioctadecanoyl, n-C18:0) -> Phosphatidylglycerol (dioctadecanoyl, n-C18:0) + hydrogenphosphate | cytosol | 3.1.3.27 | WP_002015902.1 or (IKK_RS22360 or IKK_RS05735 or IKK_RS10030) | -
PSSA180: Phosphatidylserine syntase (n-C18:0) | CDP-1,2-dioctadecanoylglycerol + L-serine -> CMP + proton + phosphatidylserine (dioctadecanoyl, n-C18:0) | cytosol | 2.7.8.8 | IKK_RS11700 or IKK_RS06385 or WP_002085344.1 or WP_002011698.1 | -
PSD180: Phosphatidylserine decarboxylase (n-C18:0) | proton + phosphatidylserine (dioctadecanoyl, n-C18:0) -> Carbon dioxide + phosphatidylethanolamine (dioctadecanoyl, n-C18:0) | cytosol | 4.1.1.65 | IKK_RS20380 | -
PAPA180: Phosphatidate phosphatase (n-C18:0) | Water + 1,2-dioctadecanoyl-sn-glycerol 3-phosphate -> 1,2-Diacyl-sn-glycerol (dioctadecanoyl, n-C18:0) + hydrogenphosphate | cytosol | 3.1.3.4 | - | -
DAGK180: diacylglycerol kinase (n-C18:0) | 1,2-Diacyl-sn-glycerol (dioctadecanoyl, n-C18:0) + ATP -> ADP + proton + 1,2-dioctadecanoyl-sn-glycerol 3-phosphate | cytosol | 2.7.1.107 | WP_002129138.1 or WP_002010051.1 or IKK_RS20200 | -
AGPAT180: 1-octadecanoyl-sn-glycerol 3-phosphate O-acyltransferase (n-C18:0) | 1-octadecanoyl-sn-glycerol 3-phosphate + Octadecanoyl-ACP (n-C18:0ACP) -> acyl carrier protein + 1,2-dioctadecanoyl-sn-glycerol 3-phosphate | cytosol | 2.3.1.51 | IKK_RS09745 or WP_002065190.1 or WP_002124771.1 or IKK_RS00605 | -
LPLIPAL1A180: Lysophospholipase L1 (2-acylglycerophosphotidate, n-C18:0) | 1-octadecanoyl-sn-glycerol 3-phosphate + Water -> Glycerol 3-phosphate + proton + octadecanoate (n-C18:0) | cytosol | 3.1.1.5 | (IKK_RS22350 or IKK_RS08125) or WP_016126769.1 | -
G3PAT181: glycerol-3-phosphate acyltransferase (C18:1) | Glycerol 3-phosphate + cis-octadec-11-enoyl-[acyl-carrier protein] (n-C18:1) -> 1-octadec-11-enoyl-sn-glycerol 3-phosphate + acyl carrier protein | cytosol | 2.3.1.15 | (WP_002014306.1 or WP_016126939.1) or (IKK_RS16400 and IKK_RS17945) | -
AGPAT181: 1-octadec-7-enoyl-sn-glycerol 3-phosphate O-acyltransferase (n-C18:1) | 1-octadec-11-enoyl-sn-glycerol 3-phosphate + cis-octadec-11-enoyl-[acyl-carrier protein] (n-C18:1) -> acyl carrier protein + 1,2-dioctadec-11-enoyl-sn-glycerol 3-phosphate | cytosol | 2.3.1.51 | WP_002065190.1 or IKK_RS09745 or IKK_RS00605 or WP_002124771.1 | -
DASYN181: CDP-diacylglycerol synthetase (n-C18:1) | CTP + proton + 1,2-dioctadec-11-enoyl-sn-glycerol 3-phosphate -> CDP-1,2-dioctadec-11-enoylglycerol + Diphosphate | cytosol | 2.7.7.41 | IKK_RS17790 or WP_002088171.1 | -
PGSA181: Phosphatidylglycerol synthase (n-C18:1) | CDP-1,2-dioctadec-11-enoylglycerol + Glycerol 3-phosphate -> CMP + proton + Phosphatidylglycerophosphate (dioctadec-11-enoyl, n-C18:1) | cytosol | 2.7.8.5 | WP_002014596.1 or IKK_RS17320 | -
PGPP181: phosphatidylglycerol phosphate phosphatase (n-C18:1) | Water + Phosphatidylglycerophosphate (dioctadec-11-enoyl, n-C18:1) -> Phosphatidylglycerol (dioctadec-11-enoyl, n-C18:1) + hydrogenphosphate | cytosol | 3.1.3.27 | WP_002015902.1 or (IKK_RS10030 or IKK_RS05735 or IKK_RS22360) | -
PSSA181: Phosphatidylserine syntase (n-C18:1) | CDP-1,2-dioctadec-11-enoylglycerol + L-serine -> CMP + proton + phosphatidylserine (dioctadec-11-enoyl, n-C18:1) | cytosol | 2.7.8.8 | WP_002011698.1 or WP_002085344.1 or IKK_RS06385 or IKK_RS11700 | -
PSD181: Phosphatidylserine decarboxylase (n-C18:1) | proton + phosphatidylserine (dioctadec-11-enoyl, n-C18:1) -> Carbon dioxide + phosphatidylethanolamine (dioctadec-11-enoyl, n-C18:1) | cytosol | 4.1.1.65 | IKK_RS20380 | -
LPLIPAL1A181: Lysophospholipase L1 (2-acylglycerophosphotidate, n-C18:1) | 1-octadec-11-enoyl-sn-glycerol 3-phosphate + Water -> Glycerol 3-phosphate + proton + octadecenoate (n-C18:1) | cytosol | 3.1.1.5 | (IKK_RS08125 or IKK_RS22350) or WP_016126769.1 | -
G3PATAI15: anteisopentadecanoyl-glycerol-3-phosphate O-acyltransferase | fa4coa,Anteiso-C15:0 CoA Anteisopentadecanoyl-CoA + Glycerol 3-phosphate + proton -> 1-anteisopentadecanoyl-sn-glycerol 3-phosphate (12-methyl-tetradecanoyl, anteiso-C15) + Coenzyme A | cytosol | 2.3.1.15 | (WP_016126939.1 or WP_002014306.1) or (IKK_RS16400 and IKK_RS17945) | -
ACOAAGPATAI15: anteisopentadecanoyl-1-acylglycerol-3-phosphate O-acyltransferase | 1-anteisopentadecanoyl-sn-glycerol 3-phosphate (12-methyl-tetradecanoyl, anteiso-C15) + fa4coa,Anteiso-C15:0 CoA Anteisopentadecanoyl-CoA -> Coenzyme A + proton + 1,2-dianteisopentadecanoyl-sn-glycerol 3-phosphate (12-methyl-tetradecanoyl, anteiso-C15) | cytosol | 2.3.1.51 | WP_002065190.1 or IKK_RS09745 or IKK_RS00605 or WP_002124771.1 | -
DASYNAI15: anteisopentadecanoyl-phosphatidate cytidylyltransferase | CTP + proton + 1,2-dianteisopentadecanoyl-sn-glycerol 3-phosphate (12-methyl-tetradecanoyl, anteiso-C15) -> CDP-1,2-dianteisopentadecanoylglycerol (12-methyl-tetradecanoyl, anteiso-C15) + Diphosphate | cytosol | 2.7.7.41 | WP_002088171.1 or IKK_RS17790 | -
PGSAAI15: anteisopentadecanoyl-CDPdiacylglycerolsn-glycerol-3-phosphate 3-phosphatidyltransferase | CDP-1,2-dianteisopentadecanoylglycerol (12-methyl-tetradecanoyl, anteiso-C15) + Glycerol 3-phosphate -> CMP + proton + Phosphatidylglycerophosphate (12-methyl-tetradecanoyl, anteiso-C15) | cytosol | 2.7.8.5 | WP_002014596.1 or IKK_RS17320 | -
PGPPAI15: anteisopentadecanoyl-Phosphatidylglycerophosphate phosphohydrolase | Water + Phosphatidylglycerophosphate (12-methyl-tetradecanoyl, anteiso-C15) -> Phosphatidylglycerol (12-methyl-tetradecanoyl, anteiso-C15) + hydrogenphosphate | cytosol | 3.1.3.27 | WP_002015902.1 or (IKK_RS05735 or IKK_RS10030 or IKK_RS22360) | -
PSSAAI15: anteisopentadecanoyl-CDPdiacylglycerol-serine O-phosphatidyltransferase | CDP-1,2-dianteisopentadecanoylglycerol (12-methyl-tetradecanoyl, anteiso-C15) + L-serine -> CMP + proton + Phosphatidylserine (12-methyl-tetradecanoyl, anteiso-C15) | cytosol | 2.7.8.8 | IKK_RS11700 or WP_002085344.1 or IKK_RS06385 or WP_002011698.1 | -
PSDAI15: anteisopentadecanoyl-phosphatidylserine decarboxylase | proton + Phosphatidylserine (12-methyl-tetradecanoyl, anteiso-C15) -> Carbon dioxide + Phosphatidylethanolamine (12-methyl-tetradecanoyl, anteiso-C15) | cytosol | 4.1.1.65 | IKK_RS20380 | -
G3PATAI17: anteisoheptadecanoyl-glycerol-3-phosphate O-acyltransferase | fa12coa,Anteiso-C17:0 CoA Anteisoheptadecanoyl-CoA + Glycerol 3-phosphate -> 1-anteisoheptadecanoyl-sn-glycerol 3-phosphate (14-methyl-hexadecanoyl, anteiso-C17) + Coenzyme A | cytosol | 2.3.1.15 | (WP_016126939.1 or WP_002014306.1) or (IKK_RS17945 and IKK_RS16400) | -
ACOAAGPATAI17: anteisoheptadecanoyl-1-acylglycerol-3-phosphate O-acyltransferase | 1-anteisoheptadecanoyl-sn-glycerol 3-phosphate (14-methyl-hexadecanoyl, anteiso-C17) + fa12coa,Anteiso-C17:0 CoA Anteisoheptadecanoyl-CoA -> Coenzyme A + 1,2-dianteisoheptadecanoyl-sn-glycerol 3-phosphate (14-methyl-hexadecanoyl, anteiso-C17) | cytosol | 2.3.1.51 | IKK_RS00605 or WP_002124771.1 or WP_002065190.1 or IKK_RS09745 | -
DASYNAI17: anteisoheptadecanoyl-phosphatidate cytidylyltransferase | CTP + proton + 1,2-dianteisoheptadecanoyl-sn-glycerol 3-phosphate (14-methyl-hexadecanoyl, anteiso-C17) -> CDP-1,2-dianteisoheptadecanoylglycerol (14-methyl-hexadecanoyl, anteiso-C17) + Diphosphate | cytosol | 2.7.7.41 | IKK_RS17790 or WP_002088171.1 | -
PGSAAI17: anteisoheptadecanoyl-CDPdiacylglycerolsn-glycerol-3-phosphate 3-phosphatidyltransferase | CDP-1,2-dianteisoheptadecanoylglycerol (14-methyl-hexadecanoyl, anteiso-C17) + Glycerol 3-phosphate -> CMP + proton + Phosphatidylglycerophosphate (14-methyl-hexadecanoyl, anteiso-C17) | cytosol | 2.7.8.5 | IKK_RS17320 or WP_002014596.1 | -
PGPPAI17: anteisoheptadecanoyl-Phosphatidylglycerophosphate phosphohydrolase | Water + Phosphatidylglycerophosphate (14-methyl-hexadecanoyl, anteiso-C17) -> Phosphatidylglycerol (14-methyl-hexadecanoyl, anteiso-C17) + hydrogenphosphate | cytosol | 3.1.3.27 | WP_002015902.1 or (IKK_RS10030 or IKK_RS05735 or IKK_RS22360) | -
PSSAAI17: anteisoheptadecanoyl-CDPdiacylglycerol-serine O-phosphatidyltransferase | CDP-1,2-dianteisoheptadecanoylglycerol (14-methyl-hexadecanoyl, anteiso-C17) + L-serine -> CMP + proton + Phosphatidylserine (14-methyl-hexadecanoyl, anteiso-C17) | cytosol | 2.7.8.8 | IKK_RS11700 or IKK_RS06385 or WP_002085344.1 or WP_002011698.1 | -
PSDAI17: anteisoheptadecanoyl-phosphatidylserine decarboxylase | proton + Phosphatidylserine (14-methyl-hexadecanoyl, anteiso-C17) -> Carbon dioxide + Phosphatidylethanolamine (14-methyl-hexadecanoyl, anteiso-C17) | cytosol | 4.1.1.65 | IKK_RS20380 | -
PAAI17P: anteisoheptadecanoyl-phosphatidic acid phosphatase | Water + 1,2-dianteisoheptadecanoyl-sn-glycerol 3-phosphate (14-methyl-hexadecanoyl, anteiso-C17) -> 1,2-Dianteisoheptadecanoyl-sn-glycerol + hydrogenphosphate | cytosol | 3.1.3.4 | - | -
AIHDUDPMG: anteisoheptadecanoyl-UDP-glucosyltransferase (monoglucosyl) | 1,2-Dianteisoheptadecanoyl-sn-glycerol + UDPglucose <-> proton + Monoglucosyl-1,2 dianteisoheptadecanoylglycerol + UDP | cytosol | - | IKK_RS01820 | -
AIHDUPDG: anteisoheptadecanoyl-UDP-glucosyltransferase (diglucosyl) | Monoglucosyl-1,2 dianteisoheptadecanoylglycerol + UDPglucose <-> Diglucosyl-1,2 dianteisoheptadecanoylglycerol + proton + UDP | cytosol | - | IKK_RS01820 | -
IAHDGK: anteisoheptadecanoyl-Diacylglycerol kinase | 1,2-Dianteisoheptadecanoyl-sn-glycerol + ATP -> ADP + proton + 1,2-dianteisoheptadecanoyl-sn-glycerol 3-phosphate (14-methyl-hexadecanoyl, anteiso-C17) | cytosol | 2.7.1.107 | IKK_RS20200 or WP_002010051.1 or WP_002129138.1 | -
G3PATI14: isotetradecanoyl-glycerol-3-phosphate O-acyltransferase | Glycerol 3-phosphate + proton + fa1coa,Iso-C14:0 CoA Isotetradecanoyl-CoA -> 1-isotetradecanoyl-sn-glycerol 3-phosphate (12-methyl-tridecanoyl, iso-C14) + Coenzyme A | cytosol | 2.3.1.15 | (WP_002014306.1 or WP_016126939.1) or (IKK_RS16400 and IKK_RS17945) | -